# beta-Alanine metabolism - Erwinia sp. Ejp617
KEGG pathway erj00410
Organism: Erwinia sp. Ejp617 (Prokaryotes > Bacteria > Enterobacteria > Erwinia)
Derived from the reference map by orthology, which does not show that the pathway is active here.
Class: Metabolism > Metabolism of other amino acids

[Reactions]
  Propenoyl-CoA <=> 3-Hydroxypropionyl-CoA. 3-Hydroxypropionyl-CoA <=> Propenoyl-CoA + H2O (R03045, EC 4.2.1.17). Catalysed by 3-hydroxyacyl-CoA dehydrogenase / enoyl-CoA hydratase / 3-hydroxybutyryl-CoA epimerase: fadJ (EJP617_34880); 3-hydroxyacyl-CoA dehydrogenase / enoyl-CoA hydratase / 3-hydroxybutyryl-CoA epimerase / enoyl-CoA isomerase: fadB (EJP617_14310).
  3-Oxopropanoate => Acetyl-CoA. 3-Oxopropanoate + CoA + NAD+ <=> Acetyl-CoA + CO2 + NADH + H+ (R00705, EC 1.2.1.18, 1.2.1.27). Catalysed by malonate-semialdehyde dehydrogenase (acetylating) / methylmalonate-semialdehyde dehydrogenase: EJP617_09840.
  3-Oxopropanoate => Acetyl-CoA. 3-Oxopropanoate + CoA + NADP+ <=> Acetyl-CoA + CO2 + NADPH + H+ (R00706, EC 1.2.1.18). Catalysed by malonate-semialdehyde dehydrogenase (acetylating) / methylmalonate-semialdehyde dehydrogenase: EJP617_09840.
  beta-Alanine <=> 3-Oxopropanoate. beta-Alanine + 2-Oxoglutarate <=> 3-Oxopropanoate + L-Glutamate (R00908, EC 2.6.1.19). Catalysed by 4-aminobutyrate aminotransferase: goaG (EJP617_34460).
  beta-Alanine => Pantothenate. ATP + (R)-Pantoate + beta-Alanine <=> AMP + Diphosphate + Pantothenate (R02473, EC 6.3.2.1). Catalysed by pantoate--beta-alanine ligase: panC (EJP617_02610).
  L-Aspartate => beta-Alanine. L-Aspartate <=> beta-Alanine + CO2 (R00489, EC 4.1.1.11). Catalysed by aspartate 1-decarboxylase: panD (EJP617_02620).
